Pathway: Biosynthesis of amino acids - Microvirgula aerodenitrificans
KEGG pathway maer01230
Organism: Microvirgula aerodenitrificans (Prokaryotes > Bacteria > Betaproteobacteria > Microvirgula)
Projected from a reference pathway through KEGG orthologs, so not all of it need apply to this organism.
Class: Pathway map

This map presents a modular architecture of the biosynthesis pathways of twenty amino acids, which may be viewed as consisting of the core part and its extensions. The core part is the KEGG module for conversion of three-carbon compounds from glyceraldehyde-3P to pyruvate, together with the pathways around serine and glycine. This KEGG module is the most conserved one in the KEGG MODULE database and is found in almost all the completely sequenced genomes. The extensions are the pathways containing the reaction modules RM001, RM033, RM032, and RM002 for biosynthesis of branched-chain amino acids (left) and basic amino acids (bottom), and the pathways for biosynthesis of histidine and aromatic amino acids (top right). It is interesting to note that the so-called essential amino acids that cannot be synthesized in human and other organisms generally appear in these extensions. Furthermore, the bottom extension of basic amino acids appears to be most divergent containing multiple pathways for lysine biosynthesis and multiple gene sets for arginine biosynthesis.

[Valine/isoleucine biosynthesis, pyruvate => valine / 2-oxobutanoate => isoleucine (module M00019, complete in this genome)]
(1) Pyruvate => (S)-2-Acetolactate. (S)-2-Acetolactate + CO2 <=> 2 Pyruvate (R00226, EC 2.2.1.6). Catalysed by acetolactate synthase I/II/III large subunit: ilvB (DAI18_07610); acetolactate synthase I/III small subunit: DAI18_07605.
(2) (S)-2-Acetolactate <=> 3-Hydroxy-3-methyl-2-oxobutanoic acid (R05071, EC 1.1.1.86). Catalysed by ketol-acid reductoisomerase: DAI18_07600.
(3) 3-Hydroxy-3-methyl-2-oxobutanoic acid => (R)-2,3-Dihydroxy-3-methylbutanoate. (R)-2,3-Dihydroxy-3-methylbutanoate + NADP+ <=> 3-Hydroxy-3-methyl-2-oxobutanoic acid + NADPH + H+ (R04440, EC 1.1.1.86). Catalysed by ketol-acid reductoisomerase: DAI18_07600.
Alternative to steps 2-3: (S)-2-Acetolactate => (R)-2,3-Dihydroxy-3-methylbutanoate. (R)-2,3-Dihydroxy-3-methylbutanoate + NADP+ <=> (S)-2-Acetolactate + NADPH + H+ (R04439, EC 1.1.1.86). Catalysed by ketol-acid reductoisomerase: DAI18_07600.
(4) (R)-2,3-Dihydroxy-3-methylbutanoate => 3-Methyl-2-oxobutanoic acid. (R)-2,3-Dihydroxy-3-methylbutanoate <=> 3-Methyl-2-oxobutanoic acid + H2O (R04441, EC 4.2.1.9). Catalysed by dihydroxy-acid dehydratase: DAI18_12815.
(5) 3-Methyl-2-oxobutanoic acid <=> L-Valine. L-Valine + 2-Oxoglutarate <=> 3-Methyl-2-oxobutanoic acid + L-Glutamate (R01214, EC 2.6.1.42). Catalysed by branched-chain amino acid aminotransferase: DAI18_09050, DAI18_13185.
(6) New starting compound: 2-Oxobutanoate => (S)-2-Aceto-2-hydroxybutanoate. Pyruvate + 2-Oxobutanoate <=> (S)-2-Aceto-2-hydroxybutanoate + CO2 (R08648, EC 2.2.1.6). Catalysed by acetolactate synthase I/II/III large subunit: ilvB; acetolactate synthase I/III small subunit: DAI18_07605.
(7) (S)-2-Aceto-2-hydroxybutanoate <=> (R)-3-Hydroxy-3-methyl-2-oxopentanoate (R05069, EC 1.1.1.86). Catalysed by ketol-acid reductoisomerase: DAI18_07600.
(8) (R)-3-Hydroxy-3-methyl-2-oxopentanoate => (R)-2,3-Dihydroxy-3-methylpentanoate. (R)-2,3-Dihydroxy-3-methylpentanoate + NADP+ <=> (R)-3-Hydroxy-3-methyl-2-oxopentanoate + NADPH + H+ (R05068, EC 1.1.1.86). Catalysed by ketol-acid reductoisomerase: DAI18_07600.
(9) (R)-2,3-Dihydroxy-3-methylpentanoate => (S)-3-Methyl-2-oxopentanoic acid. (R)-2,3-Dihydroxy-3-methylpentanoate <=> (S)-3-Methyl-2-oxopentanoic acid + H2O (R05070, EC 4.2.1.9). Catalysed by dihydroxy-acid dehydratase: DAI18_12815.
(10) (S)-3-Methyl-2-oxopentanoic acid <=> L-Isoleucine. L-Isoleucine + 2-Oxoglutarate <=> (S)-3-Methyl-2-oxopentanoic acid + L-Glutamate (R02199, EC 2.6.1.42). Catalysed by branched-chain amino acid aminotransferase: DAI18_09050, DAI18_13185.

[Lysine biosynthesis, succinyl-DAP pathway, aspartate => lysine (module M00016, complete in this genome)]
(1) L-Aspartate => 4-Phospho-L-aspartate. ATP + L-Aspartate <=> ADP + 4-Phospho-L-aspartate (R00480, EC 2.7.2.4). Catalysed by aspartate kinase: DAI18_11920.
(2) 4-Phospho-L-aspartate => L-Aspartate 4-semialdehyde. L-Aspartate 4-semialdehyde + Orthophosphate + NADP+ <=> 4-Phospho-L-aspartate + NADPH + H+ (R02291, EC 1.2.1.11). Catalysed by aspartate-semialdehyde dehydrogenase: asd (DAI18_13595).
(3) L-Aspartate 4-semialdehyde => (2S,4S)-4-Hydroxy-2,3,4,5-tetrahydrodipicolinate. L-Aspartate 4-semialdehyde + Pyruvate <=> (2S,4S)-4-Hydroxy-2,3,4,5-tetrahydrodipicolinate + H2O (R10147, EC 4.3.3.7). Catalysed by 4-hydroxy-tetrahydrodipicolinate synthase: DAI18_10170.
(4) (2S,4S)-4-Hydroxy-2,3,4,5-tetrahydrodipicolinate => 2,3,4,5-Tetrahydrodipicolinate. 2,3,4,5-Tetrahydrodipicolinate + NAD+ + H2O <=> (2S,4S)-4-Hydroxy-2,3,4,5-tetrahydrodipicolinate + NADH + H+ (R04198, EC 1.17.1.8). Catalysed by 4-hydroxy-tetrahydrodipicolinate reductase: DAI18_17115. Alternatively: 2,3,4,5-Tetrahydrodipicolinate + NADP+ + H2O <=> (2S,4S)-4-Hydroxy-2,3,4,5-tetrahydrodipicolinate + NADPH + H+ (R04199, EC 1.17.1.8). Catalysed by 4-hydroxy-tetrahydrodipicolinate reductase: DAI18_17115.
(5) 2,3,4,5-Tetrahydrodipicolinate => N-Succinyl-2-L-amino-6-oxoheptanedioate. Succinyl-CoA + 2,3,4,5-Tetrahydrodipicolinate + H2O <=> CoA + N-Succinyl-2-L-amino-6-oxoheptanedioate (R04365, EC 2.3.1.117). Catalysed by 2,3,4,5-tetrahydropyridine-2,6-dicarboxylate N-succinyltransferase: dapD (DAI18_03145).
(6) N-Succinyl-2-L-amino-6-oxoheptanedioate => N-Succinyl-LL-2,6-diaminoheptanedioate. N-Succinyl-LL-2,6-diaminoheptanedioate + 2-Oxoglutarate <=> N-Succinyl-2-L-amino-6-oxoheptanedioate + L-Glutamate (R04475, EC 2.6.1.17). Catalysed by acetylornithine/N-succinyldiaminopimelate aminotransferase: DAI18_17460; N-succinyldiaminopimelate aminotransferase: DAI18_03140.
(7) N-Succinyl-LL-2,6-diaminoheptanedioate => LL-2,6-Diaminoheptanedioate. N-Succinyl-LL-2,6-diaminoheptanedioate + H2O <=> Succinate + LL-2,6-Diaminoheptanedioate (R02734, EC 3.5.1.18). Catalysed by succinyl-diaminopimelate desuccinylase: DAI18_01180.
(8) LL-2,6-Diaminoheptanedioate <=> meso-2,6-Diaminoheptanedioate (R02735, EC 5.1.1.7). Catalysed by diaminopimelate epimerase: DAI18_15865.
(9) meso-2,6-Diaminoheptanedioate => L-Lysine. meso-2,6-Diaminoheptanedioate <=> L-Lysine + CO2 (R00451, EC 4.1.1.20). Catalysed by diaminopimelate decarboxylase: lysA (DAI18_06465).

[Shikimate pathway, phosphoenolpyruvate + erythrose-4P => chorismate (module M00022, complete in this genome)]
(1) Phosphoenolpyruvate + D-Erythrose 4-phosphate => 2-Dehydro-3-deoxy-D-arabino-heptonate 7-phosphate. Phosphoenolpyruvate + D-Erythrose 4-phosphate + H2O <=> 2-Dehydro-3-deoxy-D-arabino-heptonate 7-phosphate + Orthophosphate (R01826, EC 2.5.1.54). Catalysed by 3-deoxy-7-phosphoheptulonate synthase: DAI18_06385; 3-deoxy-7-phosphoheptulonate synthase: aroF (DAI18_13935).
(2) 2-Dehydro-3-deoxy-D-arabino-heptonate 7-phosphate => 3-Dehydroquinate. 2-Dehydro-3-deoxy-D-arabino-heptonate 7-phosphate <=> 3-Dehydroquinate + Orthophosphate (R03083, EC 4.2.3.4). Catalysed by 3-dehydroquinate synthase: DAI18_08850.
(3) 3-Dehydroquinate => 3-Dehydroshikimate. 3-Dehydroquinate <=> 3-Dehydroshikimate + H2O (R03084, EC 4.2.1.10). Catalysed by 3-dehydroquinate dehydratase II: aroQ (DAI18_10030).
(4) 3-Dehydroshikimate => Shikimate. Shikimate + NADP+ <=> 3-Dehydroshikimate + NADPH + H+ (R02413, EC 1.1.1.25). Catalysed by shikimate dehydrogenase: DAI18_10130.
(5) Shikimate => Shikimate 3-phosphate. ATP + Shikimate <=> ADP + Shikimate 3-phosphate (R02412, EC 2.7.1.71). Catalysed by shikimate kinase: DAI18_08845.
(6) Shikimate 3-phosphate => 5-O-(1-Carboxyvinyl)-3-phosphoshikimate. Phosphoenolpyruvate + Shikimate 3-phosphate <=> Orthophosphate + 5-O-(1-Carboxyvinyl)-3-phosphoshikimate (R03460, EC 2.5.1.19). Catalysed by 3-phosphoshikimate 1-carboxyvinyltransferase: aroA (DAI18_10595).
(7) 5-O-(1-Carboxyvinyl)-3-phosphoshikimate => Chorismate. 5-O-(1-Carboxyvinyl)-3-phosphoshikimate <=> Chorismate + Orthophosphate (R01714, EC 4.2.3.5). Catalysed by chorismate synthase: DAI18_02235.

[Histidine biosynthesis, PRPP => histidine (module M00026, complete in this genome)]
(1) 5-Phospho-alpha-D-ribose 1-diphosphate => 1-(5-Phospho-D-ribosyl)-ATP. 1-(5-Phospho-D-ribosyl)-ATP + Diphosphate <=> ATP + 5-Phospho-alpha-D-ribose 1-diphosphate (R01071, EC 2.4.2.17). Catalysed by ATP phosphoribosyltransferase: DAI18_07790; ATP phosphoribosyltransferase regulatory subunit: DAI18_02310.
(2) 1-(5-Phospho-D-ribosyl)-ATP => Phosphoribosyl-AMP. 1-(5-Phospho-D-ribosyl)-ATP + H2O <=> Phosphoribosyl-AMP + Diphosphate (R04035, EC 3.6.1.31). Catalysed by phosphoribosyl-ATP pyrophosphohydrolase: DAI18_07840.
(3) Phosphoribosyl-AMP => 5-(5-Phospho-D-ribosylaminoformimino)-1-(5-phosphoribosyl)-imidazole-4-carboxamide. Phosphoribosyl-AMP + H2O <=> 5-(5-Phospho-D-ribosylaminoformimino)-1-(5-phosphoribosyl)-imidazole-4-carboxamide (R04037, EC 3.5.4.19). Catalysed by phosphoribosyl-AMP cyclohydrolase: DAI18_07835.
(4) 5-(5-Phospho-D-ribosylaminoformimino)-1-(5-phosphoribosyl)-imidazole-4-carboxamide <=> N-(5'-Phospho-D-1'-ribulosylformimino)-5-amino-1-(5''-phospho-D-ribosyl)-4-imidazolecarboxamide (R04640, EC 5.3.1.16). Catalysed by phosphoribosylformimino-5-aminoimidazole carboxamide ribotide isomerase: DAI18_07825.
(5) N-(5'-Phospho-D-1'-ribulosylformimino)-5-amino-1-(5''-phospho-D-ribosyl)-4-imidazolecarboxamide => D-erythro-1-(Imidazol-4-yl)glycerol 3-phosphate. N-(5'-Phospho-D-1'-ribulosylformimino)-5-amino-1-(5''-phospho-D-ribosyl)-4-imidazolecarboxamide + L-Glutamine <=> D-erythro-1-(Imidazol-4-yl)glycerol 3-phosphate + 1-(5'-Phosphoribosyl)-5-amino-4-imidazolecarboxamide + L-Glutamate (R04558, EC 4.3.2.10). Catalysed by imidazole glycerol-phosphate synthase subunit HisF: DAI18_07830; imidazole glycerol-phosphate synthase subunit HisH: DAI18_07815.
(6) D-erythro-1-(Imidazol-4-yl)glycerol 3-phosphate => 3-(Imidazol-4-yl)-2-oxopropyl phosphate. D-erythro-1-(Imidazol-4-yl)glycerol 3-phosphate <=> 3-(Imidazol-4-yl)-2-oxopropyl phosphate + H2O (R03457, EC 4.2.1.19). Catalysed by imidazoleglycerol-phosphate dehydratase: DAI18_07810.
(7) 3-(Imidazol-4-yl)-2-oxopropyl phosphate => L-Histidinol phosphate. L-Histidinol phosphate + 2-Oxoglutarate <=> 3-(Imidazol-4-yl)-2-oxopropyl phosphate + L-Glutamate (R03243, EC 2.6.1.9). Catalysed by histidinol-phosphate aminotransferase: DAI18_02830, DAI18_07805, hisC (DAI18_17475).
(8) L-Histidinol phosphate => L-Histidinol. Reaction R03013. No gene is listed for this step.
(9) L-Histidinol => L-Histidinal. L-Histidinol + NAD+ <=> L-Histidinal + NADH + H+ (R03012, EC 1.1.1.23). Catalysed by histidinol dehydrogenase: hisD (DAI18_07800).
(10) L-Histidinal => L-Histidine. L-Histidinal + H2O + NAD+ <=> L-Histidine + NADH + H+ (R01163, EC 1.1.1.23). Catalysed by histidinol dehydrogenase: hisD.

[Tryptophan biosynthesis, chorismate => tryptophan (module M00023, complete in this genome)]
(1) Chorismate => Anthranilate. Chorismate + Ammonia <=> Anthranilate + Pyruvate + H2O (R00985, EC 4.1.3.27). Catalysed by anthranilate synthase component I: DAI18_15625; anthranilate synthase component II: DAI18_16100. Alternatively: Chorismate + L-Glutamine <=> Anthranilate + Pyruvate + L-Glutamate (R00986, EC 4.1.3.27). Catalysed by anthranilate synthase component I: DAI18_15625; anthranilate synthase component II: DAI18_16100.
(2) Anthranilate => N-(5-Phospho-D-ribosyl)anthranilate. N-(5-Phospho-D-ribosyl)anthranilate + Diphosphate <=> Anthranilate + 5-Phospho-alpha-D-ribose 1-diphosphate (R01073, EC 2.4.2.18). Catalysed by anthranilate phosphoribosyltransferase: trpD (DAI18_16110).
(3) N-(5-Phospho-D-ribosyl)anthranilate <=> 1-(2-Carboxyphenylamino)-1-deoxy-D-ribulose 5-phosphate (R03509, EC 5.3.1.24). Catalysed by phosphoribosylanthranilate isomerase: DAI18_13640.
(4) 1-(2-Carboxyphenylamino)-1-deoxy-D-ribulose 5-phosphate => Indoleglycerol phosphate. 1-(2-Carboxyphenylamino)-1-deoxy-D-ribulose 5-phosphate <=> Indoleglycerol phosphate + CO2 + H2O (R03508, EC 4.1.1.48). Catalysed by indole-3-glycerol phosphate synthase: DAI18_16575.
(5) Indoleglycerol phosphate => L-Tryptophan. L-Serine + Indoleglycerol phosphate <=> L-Tryptophan + D-Glyceraldehyde 3-phosphate + H2O (R02722, EC 4.2.1.20). Catalysed by tryptophan synthase alpha chain: DAI18_13650; tryptophan synthase beta chain: trpB (DAI18_13645), trpB (DAI18_17465).

[Glycolysis, core module involving three-carbon compounds (module M00002, complete in this genome)]
(1) Glycerone phosphate <=> D-Glyceraldehyde 3-phosphate. D-Glyceraldehyde 3-phosphate <=> Glycerone phosphate (R01015, EC 5.3.1.1). Catalysed by triosephosphate isomerase (TIM): DAI18_03975.
(2) D-Glyceraldehyde 3-phosphate <=> 3-Phospho-D-glyceroyl phosphate. D-Glyceraldehyde 3-phosphate + Orthophosphate + NAD+ <=> 3-Phospho-D-glyceroyl phosphate + NADH + H+ (R01061, EC 1.2.1.12). Catalysed by glyceraldehyde 3-phosphate dehydrogenase (phosphorylating): gap (DAI18_06350).
(3) 3-Phospho-D-glyceroyl phosphate <=> 3-Phospho-D-glycerate. ATP + 3-Phospho-D-glycerate <=> ADP + 3-Phospho-D-glyceroyl phosphate (R01512, EC 2.7.2.3). Catalysed by phosphoglycerate kinase: pgk (DAI18_06355).
(4) 3-Phospho-D-glycerate <=> 2-Phospho-D-glycerate. 2-Phospho-D-glycerate <=> 3-Phospho-D-glycerate (R01518, EC 5.4.2.11). Catalysed by 2,3-bisphosphoglycerate-dependent phosphoglycerate mutase: DAI18_02255.
(5) 2-Phospho-D-glycerate <=> Phosphoenolpyruvate. 2-Phospho-D-glycerate <=> Phosphoenolpyruvate + H2O (R00658, EC 4.2.1.11). Catalysed by enolase 1/2/3: DAI18_03850, DAI18_17300.
(6) Phosphoenolpyruvate => Pyruvate. ATP + Pyruvate <=> ADP + Phosphoenolpyruvate (R00200, EC 2.7.1.40). Catalysed by pyruvate kinase: pyk (DAI18_14595).

[Threonine biosynthesis, aspartate => homoserine => threonine (module M00018, complete in this genome)]
(1) L-Aspartate => 4-Phospho-L-aspartate. Reaction R00480 (DAI18_11920), as in step 1 of module M00016.
(2) 4-Phospho-L-aspartate => L-Aspartate 4-semialdehyde. Reaction R02291 (asd), as in step 2 of module M00016.
(3) L-Aspartate 4-semialdehyde => L-Homoserine. L-Homoserine + NAD+ <=> L-Aspartate 4-semialdehyde + NADH + H+ (R01773, EC 1.1.1.3). Catalysed by homoserine dehydrogenase: DAI18_03780. Alternatively: L-Homoserine + NADP+ <=> L-Aspartate 4-semialdehyde + NADPH + H+ (R01775, EC 1.1.1.3). Catalysed by homoserine dehydrogenase: DAI18_03780.
(4) L-Homoserine => O-Phospho-L-homoserine. ATP + L-Homoserine <=> ADP + O-Phospho-L-homoserine (R01771, EC 2.7.1.39). Catalysed by homoserine kinase type II: DAI18_08455.
(5) O-Phospho-L-homoserine => L-Threonine. O-Phospho-L-homoserine + H2O <=> L-Threonine + Orthophosphate (R01466, EC 4.2.3.1). Catalysed by threonine synthase: DAI18_03770.

[Ornithine biosynthesis, glutamate => ornithine (module M00028, complete in this genome)]
(1) L-Glutamate => N-Acetyl-L-glutamate. Acetyl-CoA + L-Glutamate <=> CoA + N-Acetyl-L-glutamate (R00259, EC 2.3.1.1). Catalysed by glutamate N-acetyltransferase / amino-acid N-acetyltransferase: argJ (DAI18_03110); amino-acid N-acetyltransferase: DAI18_03070.
(2) N-Acetyl-L-glutamate => N-Acetyl-L-glutamate 5-phosphate. ATP + N-Acetyl-L-glutamate <=> ADP + N-Acetyl-L-glutamate 5-phosphate (R02649, EC 2.7.2.8). Catalysed by acetylglutamate kinase: argB (DAI18_04070).
(3) N-Acetyl-L-glutamate 5-phosphate => N-Acetyl-L-glutamate 5-semialdehyde. N-Acetyl-L-glutamate 5-semialdehyde + Orthophosphate + NADP+ <=> N-Acetyl-L-glutamate 5-phosphate + NADPH + H+ (R03443, EC 1.2.1.38). Catalysed by N-acetyl-gamma-glutamyl-phosphate reductase: DAI18_03685.
(4) N-Acetyl-L-glutamate 5-semialdehyde => N-Acetylornithine. N-Acetylornithine + 2-Oxoglutarate <=> N-Acetyl-L-glutamate 5-semialdehyde + L-Glutamate (R02283, EC 2.6.1.11). Catalysed by acetylornithine/N-succinyldiaminopimelate aminotransferase: DAI18_17460.
(5) N-Acetylornithine => L-Ornithine. N-Acetylornithine + L-Glutamate <=> L-Ornithine + N-Acetyl-L-glutamate (R02282, EC 2.3.1.35). Catalysed by glutamate N-acetyltransferase / amino-acid N-acetyltransferase: argJ.

[Pentose phosphate pathway, non-oxidative phase, fructose-6P => ribose-5P (module M00007, complete in this genome)]
(1) D-Fructose 6-phosphate + D-Glyceraldehyde 3-phosphate <=> D-Erythrose 4-phosphate + D-Xylulose 5-phosphate (R01067, EC 2.2.1.1). Catalysed by transketolase: DAI18_03305, DAI18_03310, tkt (DAI18_06345).
(2) D-Erythrose 4-phosphate + D-Fructose 6-phosphate <=> Sedoheptulose 7-phosphate + D-Glyceraldehyde 3-phosphate. Sedoheptulose 7-phosphate + D-Glyceraldehyde 3-phosphate <=> D-Erythrose 4-phosphate + D-Fructose 6-phosphate (R08575, EC 2.2.1.2). Catalysed by transaldolase: tal (DAI18_07715).
(3) Sedoheptulose 7-phosphate + D-Glyceraldehyde 3-phosphate <=> D-Ribose 5-phosphate + D-Xylulose 5-phosphate (R01641, EC 2.2.1.1). Catalysed by transketolase: DAI18_03305, DAI18_03310, tkt.
(4) D-Xylulose 5-phosphate <=> D-Ribulose 5-phosphate. D-Ribulose 5-phosphate <=> D-Xylulose 5-phosphate (R01529, EC 5.1.3.1). Catalysed by ribulose-phosphate 3-epimerase: DAI18_13120.
(5) D-Ribulose 5-phosphate <=> D-Ribose 5-phosphate. D-Ribose 5-phosphate <=> D-Ribulose 5-phosphate (R01056, EC 5.3.1.6). Catalysed by ribose 5-phosphate isomerase A: DAI18_10680.

[Serine biosynthesis, glycerate-3P => serine (module M00020, complete in this genome)]
(1) 3-Phospho-D-glycerate <=> 3-Phosphonooxypyruvate. 3-Phospho-D-glycerate + NAD+ <=> 3-Phosphonooxypyruvate + NADH + H+ (R01513, EC 1.1.1.95). Catalysed by D-3-phosphoglycerate dehydrogenase / 2-oxoglutarate reductase: DAI18_12275.
(2) 3-Phosphonooxypyruvate <=> O-Phospho-L-serine. O-Phospho-L-serine + 2-Oxoglutarate <=> 3-Phosphonooxypyruvate + L-Glutamate (R04173, EC 2.6.1.52). Catalysed by phosphoserine aminotransferase: DAI18_15750, DAI18_17445.
(3) O-Phospho-L-serine => L-Serine. O-Phospho-L-serine + H2O <=> L-Serine + Orthophosphate (R00582, EC 3.1.3.3). Catalysed by phosphoserine phosphatase: serB (DAI18_12390).

[Phenylalanine biosynthesis, chorismate => phenylpyruvate => phenylalanine (module M00024, complete in this genome)]
(1) Chorismate <=> Prephenate (R01715, EC 5.4.99.5). Catalysed by chorismate mutase / prephenate dehydratase: DAI18_15760.
(2) Prephenate => Phenylpyruvate. Prephenate <=> Phenylpyruvate + H2O + CO2 (R01373, EC 4.2.1.51). Catalysed by chorismate mutase / prephenate dehydratase: DAI18_15760.
(3) Phenylpyruvate => L-Phenylalanine. L-Phenylalanine + 2-Oxoglutarate <=> Phenylpyruvate + L-Glutamate (R00694, EC 2.6.1.1, 2.6.1.57, 2.6.1.9). Catalysed by aspartate aminotransferase: DAI18_11820, DAI18_13975; histidinol-phosphate aminotransferase: DAI18_02830, DAI18_07805, hisC; aromatic-amino-acid transaminase: DAI18_06695.

[Tyrosine biosynthesis, chorismate => HPP => tyrosine (module M00025, complete in this genome)]
(1) Chorismate => Prephenate. Reaction R01715 (DAI18_15760), as in step 1 of module M00024.
(2) Prephenate => 3-(4-Hydroxyphenyl)pyruvate. Prephenate + NAD+ <=> 3-(4-Hydroxyphenyl)pyruvate + CO2 + NADH + H+ (R01728, EC 1.3.1.12). Catalysed by prephenate dehydrogenase: DAI18_10420.
(3) 3-(4-Hydroxyphenyl)pyruvate => L-Tyrosine. L-Tyrosine + 2-Oxoglutarate <=> 3-(4-Hydroxyphenyl)pyruvate + L-Glutamate (R00734, EC 2.6.1.1, 2.6.1.57, 2.6.1.9). Catalysed by aspartate aminotransferase: DAI18_11820, DAI18_13975; histidinol-phosphate aminotransferase: DAI18_02830, DAI18_07805, hisC; aromatic-amino-acid transaminase: DAI18_06695.

[Citrate cycle, first carbon oxidation, oxaloacetate => 2-oxoglutarate (module M00010, complete in this genome)]
(1) Oxaloacetate + Acetyl-CoA => Citrate. Citrate + CoA <=> Acetyl-CoA + H2O + Oxaloacetate (R00351, EC 2.3.3.1, 2.3.3.5). Catalysed by citrate synthase: gltA (DAI18_02695); 2-methylcitrate synthase: DAI18_13785.
(2) Citrate => Isocitrate. Citrate <=> cis-Aconitate + H2O (R01325, EC 4.2.1.3). Catalysed by aconitate hydratase: acnA (DAI18_14990); aconitate hydratase 2 / 2-methylisocitrate dehydratase: acnB (DAI18_15000). Then: Isocitrate <=> cis-Aconitate + H2O (R01900, EC 4.2.1.3). Catalysed by aconitate hydratase: acnA; aconitate hydratase 2 / 2-methylisocitrate dehydratase: acnB. Alternatively: Citrate <=> Isocitrate (R01324, EC 4.2.1.3). Catalysed by aconitate hydratase: acnA; aconitate hydratase 2 / 2-methylisocitrate dehydratase: acnB.
(3) Isocitrate => 2-Oxoglutarate. Isocitrate + NADP+ <=> Oxalosuccinate + NADPH + H+ (R01899, EC 1.1.1.42). Catalysed by isocitrate dehydrogenase: DAI18_04530. Then: Oxalosuccinate <=> 2-Oxoglutarate + CO2 (R00268, EC 1.1.1.42). Catalysed by isocitrate dehydrogenase: DAI18_04530. Alternatively: Isocitrate + NADP+ <=> 2-Oxoglutarate + CO2 + NADPH + H+ (R00267, EC 1.1.1.42). Catalysed by isocitrate dehydrogenase: DAI18_04530.

[Proline biosynthesis, glutamate => proline (module M00015, complete in this genome)]
(1) L-Glutamate => L-Glutamyl 5-phosphate. ATP + L-Glutamate <=> ADP + L-Glutamyl 5-phosphate (R00239, EC 2.7.2.11). Catalysed by glutamate 5-kinase: DAI18_05660.
(2) L-Glutamyl 5-phosphate => L-Glutamate 5-semialdehyde. L-Glutamate 5-semialdehyde + Orthophosphate + NADP+ <=> L-Glutamyl 5-phosphate + NADPH + H+ (R03313, EC 1.2.1.41). Catalysed by glutamate-5-semialdehyde dehydrogenase: DAI18_07450.
(3) L-Glutamate 5-semialdehyde => (S)-1-Pyrroline-5-carboxylate. L-Glutamate 5-semialdehyde <=> (S)-1-Pyrroline-5-carboxylate + H2O (R03314). Non-enzymatic.
(4) (S)-1-Pyrroline-5-carboxylate => L-Proline. L-Proline + NADP+ <=> (S)-1-Pyrroline-5-carboxylate + NADPH + H+ (R01251, EC 1.5.1.2). Catalysed by pyrroline-5-carboxylate reductase: DAI18_06405.

[Arginine biosynthesis, ornithine => arginine (module M00844, complete in this genome)]
(1) Carbamoyl phosphate + L-Ornithine => L-Citrulline. Carbamoyl phosphate + L-Ornithine <=> Orthophosphate + L-Citrulline (R01398, EC 2.1.3.3). Catalysed by ornithine carbamoyltransferase: DAI18_03345, DAI18_03365.
(2) L-Citrulline + L-Aspartate => N-(L-Arginino)succinate. ATP + L-Citrulline + L-Aspartate <=> AMP + Diphosphate + N-(L-Arginino)succinate (R01954, EC 6.3.4.5). Catalysed by argininosuccinate synthase: DAI18_18780.
(3) N-(L-Arginino)succinate => L-Arginine + Fumarate. N-(L-Arginino)succinate <=> Fumarate + L-Arginine (R01086, EC 4.3.2.1). Catalysed by argininosuccinate lyase: argH (DAI18_05770).

[Cysteine biosynthesis, serine => cysteine (module M00021, complete in this genome)]
(1) L-Serine => O-Acetyl-L-serine. L-Serine + Acetyl-CoA <=> O-Acetyl-L-serine + CoA (R00586, EC 2.3.1.30). Catalysed by serine O-acetyltransferase: cysE (DAI18_05965), cysE (DAI18_09495), DAI18_12550.
(2) O-Acetyl-L-serine + Hydrogen sulfide => L-Cysteine. O-Acetyl-L-serine + Hydrogen sulfide <=> L-Cysteine + Acetate (R00897, EC 2.5.1.47). Catalysed by cysteine synthase: cysK (DAI18_10920).

[Methionine biosynthesis, aspartate => homoserine => methionine (module M00017, partly present)]
(1) L-Aspartate => 4-Phospho-L-aspartate. Reaction R00480 (DAI18_11920), as in step 1 of module M00016.
(2) 4-Phospho-L-aspartate => L-Aspartate 4-semialdehyde. Reaction R02291 (asd), as in step 2 of module M00016.
(3) L-Aspartate 4-semialdehyde => L-Homoserine. Reaction R01773 (DAI18_03780), as in step 3 of module M00018. Alternatively: Reaction R01775 (DAI18_03780), as in step 3 of module M00018.
(4) L-Homoserine => O-Succinyl-L-homoserine. Succinyl-CoA + L-Homoserine <=> CoA + O-Succinyl-L-homoserine (R01777, EC 2.3.1.46). Catalysed by homoserine O-acetyltransferase/O-succinyltransferase: DAI18_08530.
(5) O-Succinyl-L-homoserine => L-Cystathionine. Reaction R03260. No gene is listed for this step.
(6) From the product of step 3: L-Homoserine => O-Phospho-L-homoserine. Reaction R01771 (DAI18_08455), as in step 4 of module M00018.
(7) O-Phospho-L-homoserine => L-Cystathionine. Reaction R13363. No gene is listed for this step.
(8) L-Cystathionine => L-Homocysteine. L-Cystathionine + H2O <=> L-Homocysteine + Ammonia + Pyruvate (R01286, EC 4.4.1.13). Catalysed by cysteine-S-conjugate beta-lyase: DAI18_10230.
(9) L-Homocysteine => L-Methionine. 5-Methyltetrahydrofolate + L-Homocysteine <=> Tetrahydrofolate + L-Methionine (R00946, EC 2.1.1.13). Catalysed by 5-methyltetrahydrofolate--homocysteine methyltransferase: DAI18_06010. Alternatively: 5-Methyltetrahydropteroyltri-L-glutamate + L-Homocysteine <=> Tetrahydropteroyltri-L-glutamate + L-Methionine (R04405, EC 2.1.1.14). Catalysed by 5-methyltetrahydropteroyltriglutamate--homocysteine methyltransferase: DAI18_15895.

[Isoleucine biosynthesis, pyruvate => 2-oxobutanoate (module M00535, partly present)]
(1) Pyruvate => (R)-2-Methylmalate. Reaction R07399. No gene is listed for this step.
(2) (R)-2-Methylmalate => 2-Methylmaleate. (R)-2-Methylmalate <=> 2-Methylmaleate + H2O (R03896, EC 4.2.1.35). Catalysed by 3-isopropylmalate/(R)-2-methylmalate dehydratase large subunit: leuC (DAI18_11280); 3-isopropylmalate/(R)-2-methylmalate dehydratase small subunit: leuD (DAI18_11295).
(3) 2-Methylmaleate => D-erythro-3-Methylmalate. 2-Methylmaleate + H2O <=> D-erythro-3-Methylmalate (R03898, EC 4.2.1.35). Catalysed by 3-isopropylmalate/(R)-2-methylmalate dehydratase large subunit: leuC; 3-isopropylmalate/(R)-2-methylmalate dehydratase small subunit: leuD.
(4) D-erythro-3-Methylmalate => 2-Oxobutanoate. 2-Oxobutanoate + CO2 + NADH + H+ <=> D-erythro-3-Methylmalate + NAD+ (R00994, EC 1.1.1.85). Catalysed by 3-isopropylmalate dehydrogenase: leuB (DAI18_13590).

[Further reactions]
L-Threonine => 2-Oxobutanoate. L-Threonine <=> 2-Oxobutanoate + Ammonia (R00996, EC 4.3.1.19). Catalysed by threonine dehydratase: ilvA (DAI18_01270); L-serine/L-threonine ammonia-lyase: DAI18_10950.
L-Methionine => S-Adenosyl-L-methionine. Orthophosphate + Diphosphate + S-Adenosyl-L-methionine <=> ATP + L-Methionine + H2O (R00177, EC 2.5.1.6). Catalysed by S-adenosylmethionine synthetase: DAI18_03715.
Homoisocitrate => 2-Oxoadipate. Homoisocitrate + NAD+ <=> 2-Oxoadipate + CO2 + NADH + H+ (R01934, EC 1.1.1.87). Catalysed by homoisocitrate dehydrogenase: DAI18_01190.
D-Fructose 1,6-bisphosphate <=> D-Glyceraldehyde 3-phosphate. D-Fructose 1,6-bisphosphate <=> Glycerone phosphate + D-Glyceraldehyde 3-phosphate (R01068, EC 4.1.2.13). Catalysed by fructose-bisphosphate aldolase, class II: DAI18_06365.
Prephenate => L-Arogenate. Oxaloacetate + L-Arogenate <=> L-Aspartate + Prephenate (R01731, EC 2.6.1.57). Catalysed by aromatic-amino-acid transaminase: DAI18_06695.
L-Arogenate => L-Phenylalanine. L-Arogenate <=> L-Phenylalanine + H2O + CO2 (R00691, EC 4.2.1.51). Catalysed by chorismate mutase / prephenate dehydratase: DAI18_15760.
D-Ribose 5-phosphate => 5-Phospho-alpha-D-ribose 1-diphosphate. ATP + D-Ribose 5-phosphate <=> AMP + 5-Phospho-alpha-D-ribose 1-diphosphate (R01049, EC 2.7.6.1). Catalysed by ribose-phosphate pyrophosphokinase: DAI18_09100.
3-Methyl-2-oxobutanoic acid => alpha-Isopropylmalate. alpha-Isopropylmalate + CoA <=> Acetyl-CoA + 3-Methyl-2-oxobutanoic acid + H2O (R01213, EC 2.3.3.13). Catalysed by 2-isopropylmalate synthase: DAI18_07540.
alpha-Isopropylmalate => (2R,3S)-3-Isopropylmalate. (2R,3S)-3-Isopropylmalate <=> alpha-Isopropylmalate (R10170, EC 4.2.1.33). Catalysed by 3-isopropylmalate/(R)-2-methylmalate dehydratase large subunit: leuC; 3-isopropylmalate/(R)-2-methylmalate dehydratase small subunit: leuD.
(2R,3S)-3-Isopropylmalate => 4-Methyl-2-oxopentanoate. (2R,3S)-3-Isopropylmalate + NAD+ <=> 4-Methyl-2-oxopentanoate + CO2 + NADH + H+ (R10052, EC 1.1.1.85). Catalysed by 3-isopropylmalate dehydrogenase: leuB.
L-Aspartate <=> Oxaloacetate. L-Aspartate + 2-Oxoglutarate <=> Oxaloacetate + L-Glutamate (R00355, EC 2.6.1.1). Catalysed by aspartate aminotransferase: DAI18_11820, DAI18_13975.
L-Glutamate => L-Glutamine. ATP + L-Glutamate + Ammonia <=> ADP + Orthophosphate + L-Glutamine (R00253, EC 6.3.1.2). Catalysed by glutamine synthetase: DAI18_01925, DAI18_06615, glnA (DAI18_10120).
L-Glutamine => L-Glutamate. 2 L-Glutamate + NADP+ <=> L-Glutamine + 2-Oxoglutarate + NADPH + H+ (R00114, EC 1.4.1.13). Catalysed by glutamate synthase (NADPH) large chain: DAI18_10240; glutamate synthase (NADPH) small chain: DAI18_10245.
L-Threonine <=> Glycine. L-Threonine <=> Glycine + Acetaldehyde (R00751, EC 4.1.2.48). Catalysed by threonine aldolase: DAI18_11225.
Glycine <=> L-Serine. 5,10-Methylenetetrahydrofolate + Glycine + H2O <=> Tetrahydrofolate + L-Serine (R00945, EC 2.1.2.1). Catalysed by glycine hydroxymethyltransferase: glyA (DAI18_01980), DAI18_17435, DAI18_17470.
L-Serine => Pyruvate. L-Serine <=> Pyruvate + Ammonia (R00220, EC 4.3.1.17, 4.3.1.19). Catalysed by L-serine dehydratase: DAI18_00780, DAI18_11810, DAI18_11815; threonine dehydratase: ilvA; L-serine/L-threonine ammonia-lyase: DAI18_10950.
L-Ornithine => L-Proline. L-Ornithine <=> L-Proline + Ammonia (R00671, EC 4.3.1.12). Catalysed by ornithine cyclodeaminase: DAI18_14905.
2-Oxoglutarate <=> L-Glutamate. L-Alanine + 2-Oxoglutarate <=> Pyruvate + L-Glutamate (R00258, EC 2.6.1.2). Catalysed by alanine-synthesizing transaminase: DAI18_02445.
(S)-1-Pyrroline-5-carboxylate => L-Proline. L-Proline + NAD+ <=> (S)-1-Pyrroline-5-carboxylate + NADH + H+ (R01248, EC 1.5.1.2). Catalysed by pyrroline-5-carboxylate reductase: DAI18_06405.
O-Phospho-L-serine => L-Cysteine. O-Phospho-L-serine + Hydrogen sulfide <=> L-Cysteine + Orthophosphate (R07274, EC 2.5.1.47). Catalysed by cysteine synthase: cysK.
L-Phenylalanine => L-Tyrosine. Tetrahydrobiopterin + L-Phenylalanine + Oxygen <=> Dihydrobiopterin + L-Tyrosine + H2O (R01795, EC 1.14.16.1). Catalysed by phenylalanine-4-hydroxylase: DAI18_09855.
O-Acetyl-L-serine => S-Sulfo-L-cysteine. O-Acetyl-L-serine + Thiosulfate <=> S-Sulfo-L-cysteine + Acetate (R03132, EC 2.5.1.144). Catalysed by S-sulfo-L-cysteine synthase (O-acetyl-L-serine-dependent): DAI18_11885.
L-Histidinol => L-Histidine. L-Histidinol + 2 NAD+ + H2O <=> L-Histidine + 2 NADH + 2 H+ (R01158, EC 1.1.1.23). Catalysed by histidinol dehydrogenase: hisD.
L-Leucine <=> 4-Methyl-2-oxopentanoate. L-Leucine + 2-Oxoglutarate <=> 4-Methyl-2-oxopentanoate + L-Glutamate (R01090, EC 2.6.1.42). Catalysed by branched-chain amino acid aminotransferase: DAI18_09050, DAI18_13185.

[Modules complete in this genome]
Valine/isoleucine biosynthesis, pyruvate => valine / 2-oxobutanoate => isoleucine (M00019)
Serine biosynthesis, glycerate-3P => serine (M00020)
Cysteine biosynthesis, serine => cysteine (M00021)
Shikimate pathway, phosphoenolpyruvate + erythrose-4P => chorismate (M00022)
Tryptophan biosynthesis, chorismate => tryptophan (M00023)
Phenylalanine biosynthesis, chorismate => phenylpyruvate => phenylalanine (M00024)
Tyrosine biosynthesis, chorismate => HPP => tyrosine (M00025)
Histidine biosynthesis, PRPP => histidine (M00026)
Ornithine biosynthesis, glutamate => ornithine (M00028)
Citrate cycle, first carbon oxidation, oxaloacetate => 2-oxoglutarate (M00010)
Glycolysis, core module involving three-carbon compounds (M00002)
PRPP biosynthesis, ribose-5P => PRPP (M00005)
Pentose phosphate pathway, non-oxidative phase, fructose-6P => ribose-5P (M00007)
Proline biosynthesis, glutamate => proline (M00015)
Lysine biosynthesis, succinyl-DAP pathway, aspartate => lysine (M00016)
Threonine biosynthesis, aspartate => homoserine => threonine (M00018)
Isoleucine biosynthesis, threonine => 2-oxobutanoate => isoleucine (M00570)
Leucine biosynthesis, 2-oxoisovalerate => 2-oxoisocaproate (M00432)
Arginine biosynthesis, ornithine => arginine (M00844)
